# Cardiolipin Biosynthesis CL(i-13:0/i-18:0/a-17:0/i-21:0)[rac] (SMP0463118)

Organism: Homo sapiens
Category: Metabolite Pathway / Metabolic

## Description
Cardiolipin (CL) is an important component of the inner mitochondrial membrane where it constitutes about 20% of the total lipid composition. It is essential for the optimal function of numerous enzymes that are involved in mitochondrial energy metabolism (Wikipedia). Cardiolipin biosynthesis occurs mainly in the mitochondria, but there also exists an alternative synthesis route for CDP-diacylglycerol that takes place in the endoplasmic reticulum. This second route may supplement this pathway. All membrane-localized enzymes are coloured dark green in the image. First, dihydroxyacetone phosphate (or glycerone phosphate) from glycolysis is used by the cytosolic enzyme glycerol-3-phosphate dehydrogenase [NAD(+)] to synthesize sn-glycerol 3-phosphate. Second, the mitochondrial outer membrane enzyme glycerol-3-phosphate acyltransferase esterifies an acyl-group to the sn-1 position of sn-glycerol 3-phosphate to form 1-acyl-sn-glycerol 3-phosphate (lysophosphatidic acid or LPA). Third, the enzyme 1-acyl-sn-glycerol-3-phosphate acyltransferase converts LPA into phosphatidic acid (PA or 1,2-diacyl-sn-glycerol 3-phosphate) by esterifying an acyl-group to the sn-2 position of the glycerol backbone. PA is then transferred to the inner mitochondrial membrane to continue cardiolipin synthesis. Fourth, magnesium-dependent phosphatidate cytidylyltransferase catalyzes the conversion of PA into CDP-diacylglycerol. Fifth, CDP-diacylglycerol--glycerol-3-phosphate 3-phosphatidyltransferase synthesizes phosphatidylglycerophosphate (PGP). Sixth, phosphatidylglycerophosphatase and protein-tyrosine phosphatase dephosphorylates PGP to form phosphatidylglycerol (PG). Last, cardiolipin synthase catalyzes the synthesis of cardiolipin by transferring a phosphatidyl group from a second CDP-diacylglycerol to PG. It requires a divalent metal cation cofactor.

## References
PMID 16678169, PMID 21173190, PMID 22409430, PMID 18238778, PMID 16460752, PMID 24549054, PMID 7772607, PMID 14702039, PMID 17974005